One subsystem of Serinicoccus-marinus (paromita98/RECONSTRUCTION-OF-GENOME-SCALE-METABOLIC-MODEL), a genome-scale metabolic model of Serinicoccus marinus: 7 reactions and 8 genes.

1. 3-aminopropanal:NAD+ oxidoreductase, EC 1.2.1.5
   2 H+ + NADH + beta-Alanine ⇌ H2O + NAD + 3-Aminopropanal  (cytosol)
   Genes: NZ_CP043808_1_1169361_1170830 or NZ_CP043808_1_118565_117186 or NZ_CP043808_1_1243230_1244666

2. putrescine:2-oxoglutarate aminotransferase, EC 2.6.1.82
   2-Oxoglutarate + Putrescine → L-Glutamate + 4-Aminobutanal  (cytosol)
   Genes: NZ_CP043808_1_1075471_1076667 or NZ_CP043808_1_2560358_2559165

3. 5-Aminopentanoate:2-oxoglutarate aminotransferase, EC 2.6.1.48
   2-Oxoglutarate + 5-Aminopentanoate ⇌ L-Glutamate + 5-Oxopentanoate  (cytosol)
   Genes: NZ_CP043808_1_1075450_1076652

4. glutarate-semialdehyde:NAD+ oxidoreductase, EC 1.2.1.20
   H2O + NAD + 5-Oxopentanoate ⇌ 2 H+ + NADH + Glutarate  (cytosol)
   Genes: NZ_CP043808_1_1169361_1170830 or NZ_CP043808_1_118565_117198 or NZ_CP043808_1_1233613_1234986 or NZ_CP043808_1_1243230_1244666

5. 4-aminobutanal:NAD+ 1-oxidoreductase, EC 1.2.1.3, 1.1.1.70
   H2O + NAD + 4-Aminobutanal → 2 H+ + NADH + GABA  (cytosol)
   Genes: NZ_CP043808_1_1169361_1170830 or NZ_CP043808_1_118565_117198 or NZ_CP043808_1_1243230_1244666

6. rxn05118, EC 2.6.1.82
   4-Aminobutanal ⇌ H2O + 1-Pyrroline  (cytosol)
   Genes: NZ_CP043808_1_1075471_1076667 or NZ_CP043808_1_2560358_2559165

7. 1-pyrroline dehydrogenase, EC 1.2.1.19, 1.5.1.35
   2 H2O + NAD + 1-Pyrroline → 2 H+ + NADH + GABA  (cytosol)
   Genes: NZ_CP043808_1_1169361_1170830 or NZ_CP043808_1_118565_117198 or NZ_CP043808_1_1243230_1244666

Subsystem: L-lysine degradation I